One subsystem of 699037.5.PATRIC.KEGGprot.bhi (csbl/cdifficile_diet_interactions), a genome-scale metabolic model of an organism or community that the file does not name: 4 reactions and 4 genes.
The model file names no subsystems; reactions are grouped by the subsystem or pathway that their identifiers have in BiGG, VMH, KEGG or MetaCyc, so a group may be only a fragment of its pathway.
Identifiers like psyt:DSAG12_01122 are KEGG genes, often of other species, which seem to stand in for this genome's matching genes.

1. Propanoyl-Coa:(Acceptor) 2,3-Oxidoreductase, EC 1.3.99.3
   Acrylyl-CoA + FADH2 -> FAD + Propionyl-CoA  (cytosol)
   Genes: psyt:DSAG12_01122

2. 3-aminopropanal:NAD+ oxidoreductase, EC 1.2.1.-, 1.2.1.19, 1.2.1.3
   3-Aminopropanal + H2O + NAD <-> NADH + 2 H+ + beta-Alanine  (cytosol)
   Genes: cdc:CD196_2070

3. 3-Aminopropanoate:2-oxoglutarate aminotransferase, EC 2.6.1.19, 2.6.1.55
   2-Oxoglutarate + beta-Alanine <-> L-Glutamate + 3-Oxopropanoate  (cytosol)
   Genes: cdf:CD630_21580

4. Pantoate:Beta-Alanine Ligase (Amp-Forming), EC 6.3.2.1
   ATP + beta-Alanine + Pantoate -> PPi + AMP + 2 H+ + PAN  (cytosol)
   Genes: cdf:CD630_15120

Genes: cdf:CD630_21580, psyt:DSAG12_01122, cdf:CD630_15120, cdc:CD196_2070

Subsystem: beta-Alanine metabolism